One subsystem of SRR9205629.asm1 (Gibbons-Lab/2021_microbiome_course_data), a genome-scale metabolic model of an organism or community that the file does not name: 37 reactions and 14 genes.
The model file names no subsystems; reactions are grouped by the subsystem or pathway that their identifiers have in BiGG, VMH, KEGG or MetaCyc, so a group may be only a fragment of its pathway.

reaction | equation | compartment | EC | gene rule | PMID
Acyl-CoA dehydrogenase (hexanoyl-CoA) | FAD + Hexanoyl-CoA (n-C6:0CoA) <=> FADH2 + Trans-Hex-2-enoyl-CoA | cytosol | 1.3.99.3 | k141_11_29 | -
3-hydroxyacyl-CoA dehydratase (3-hydroxyhexanoyl-CoA) | (S)-3-Hydroxyhexanoyl-CoA <=> H2O + Trans-Hex-2-enoyl-CoA | cytosol | 4.2.1.17, 4.2.1.74 | k141_79_87 | -
Acyl-CoA dehydrogenase (octanoyl-CoA) | FAD + Octanoyl-CoA (n-C8:0CoA) <=> FADH2 + Trans-Oct-2-enoyl-CoA | cytosol | 1.3.3.6, 1.3.8.7, 1.3.8.8, 1.3.99.-, 1.3.99.3 | k141_11_29 | -
3-hydroxyacyl-CoA dehydratase (3-hydroxyoctanoyl-CoA) | (S)-3-Hydroxyoctanoyl-CoA <=> H2O + Trans-Oct-2-enoyl-CoA | cytosol | 4.2.1.17, 4.2.1.74 | k141_79_87 | -
Acyl-CoA dehydrogenase (decanoyl-CoA) | Decanoyl-CoA (n-C10:0CoA) + FAD <=> Trans-Dec-2-enoyl-CoA + FADH2 | cytosol | 1.3.99.3 | k141_11_29 | -
3-hydroxyacyl-CoA dehydratase (3-hydroxydecanoyl-CoA) | (S)-3-Hydroxydecanoyl-CoA <=> Trans-Dec-2-enoyl-CoA + H2O | cytosol | 4.2.1.17, 4.2.1.74 | k141_79_87 | -
Acyl-CoA dehydrogenase (dodecanoyl-CoA) | Dodecanoyl-CoA (n-C12:0CoA) + FAD <=> Trans-Dodec-2-enoyl-CoA + FADH2 | cytosol | 1.3.3.6, 1.3.8.7, 1.3.8.8, 1.3.99.-, 1.3.99.3 | k141_11_29 | -
3-hydroxyacyl-CoA dehydratase (3-hydroxydodecanoyl-CoA) | (S)-3-Hydroxydodecanoyl-CoA <=> Trans-Dodec-2-enoyl-CoA + H2O | cytosol | 4.2.1.17, 4.2.1.74 | k141_79_87 | -
Acyl-CoA dehydrogenase (tetradecanoyl-CoA) | FAD + Tetradecanoyl-CoA (n-C14:0CoA) <=> FADH2 + Trans-Tetradec-2-enoyl-CoA | cytosol | 1.3.3.6, 1.3.8.7, 1.3.8.8, 1.3.8.9, 1.3.99.-, 1.3.99.3 | k141_11_29 | -
3-cis-2-trans-enoyl-CoA isomerase | Tetradecenoyl-CoA (n-C14:1CoA) <=> Trans-Tetradec-2-enoyl-CoA | cytosol | 5.3.3.8 | k141_79_87 | -
3-hydroxyacyl-CoA dehydratase (3-hydroxytetradecanoyl-CoA) | (S)-3-Hydroxytetradecanoyl-CoA <=> H2O + Trans-Tetradec-2-enoyl-CoA | cytosol | 4.2.1.17, 4.2.1.74 | k141_79_87 | -
Acyl-CoA dehydrogenase (octadecanoyl-CoA) | FAD + Stearoyl-CoA (n-C18:0CoA) <=> FADH2 + Trans-Octadec-2-enoyl-CoA | cytosol | - | k141_11_29 | -
3-cis-2-trans-enoyl-CoA isomerase | Octadecenoyl-CoA (n-C18:1CoA) <=> Trans-Octadec-2-enoyl-CoA | cytosol | 5.3.3.8 | k141_79_87 | -
3-hydroxyacyl-CoA dehydratase (3-hydroxyoctadecanoyl-CoA) | (S)-3-Hydroxyoctadecanoyl-CoA <=> H2O + Trans-Octadec-2-enoyl-CoA | cytosol | 4.2.1.134, 4.2.1.17 | k141_79_87 | -
3-cis-2-trans-enoyl-CoA isomerase | Hexadecenoyl-CoA (n-C16:1CoA) <=> Trans-Hexadec-2-enoyl-CoA | cytosol | 5.3.3.8 | k141_79_87 | -
Acyl-CoA dehydrogenase (hexadecanoyl-CoA) | FAD + Palmitoyl-CoA (n-C16:0CoA) <=> FADH2 + Trans-Hexadec-2-enoyl-CoA | cytosol | 1.3.3.6, 1.3.8.7, 1.3.8.8, 1.3.8.9, 1.3.99.-, 1.3.99.3 | k141_11_29 | -
3-hydroxyacyl-CoA dehydratase (3-hydroxyhexadecanoyl-CoA) | (S)-3-Hydroxyhexadecanoyl-CoA <=> H2O + Trans-Hexadec-2-enoyl-CoA | cytosol | 4.2.1.17, 4.2.1.74 | k141_79_87 | -
3-hydroxyacyl-CoA dehydratase (3-hydroxybutanoyl-CoA) | (S)-3-Hydroxybutanoyl-CoA <=> Crotonoyl-CoA + H2O | cytosol | 4.2.1.150, 4.2.1.17, 4.2.1.55 | k141_79_87 | -
Acyl-CoA dehydrogenase (butanoyl-CoA) | Crotonoyl-CoA + FADH2 => Butanoyl-CoA + FAD | cytosol | - | k141_11_27 or k141_11_28 or k141_11_29 | -
Acetyl-CoA C-acyltransferase (butanoyl-CoA) (r) | Acetyl-CoA + Butanoyl-CoA <=> 3-Oxohexanoyl-CoA + CoA | cytosol | 2.3.1.16, 2.3.1.9 | - | -
3-hydroxyacyl-CoA dehydrogenase (3-oxohexanoyl-CoA) | 3-Oxohexanoyl-CoA + H+ + NADH <=> (S)-3-Hydroxyhexanoyl-CoA + NAD+ | cytosol | 1.1.1.211, 1.1.1.35 | - | -
Acyl-CoA dehydrogenase (butanoyl-CoA) | Butanoyl-CoA + FAD => Crotonoyl-CoA + FADH2 | cytosol | 1.3.3.6, 1.3.8.1, 1.3.8.7, 1.3.99.-, 1.3.99.3 | k141_11_29 | -
3-hydroxyacyl-CoA dehydrogenase (3-oxooctanoyl-CoA) | 3-Oxooctanoyl-CoA + H+ + NADH <=> (S)-3-Hydroxyoctanoyl-CoA + NAD+ | cytosol | 1.1.1.211, 1.1.1.35 | - | -
3-hydroxyacyl-CoA dehydrogenase (3-oxododecanoyl-CoA) | 3-Oxododecanoyl-CoA + H+ + NADH <=> (S)-3-Hydroxydodecanoyl-CoA + NAD+ | cytosol | 1.1.1.211, 1.1.1.35 | - | -
3-hydroxyacyl-CoA dehydrogenase (3-oxooctadecanoyl-CoA) | (S)-3-Hydroxyoctadecanoyl-CoA + NAD+ => 3-Oxooctadecanoyl-CoA + H+ + NADH | cytosol | 1.1.1.35 | k141_79_87 | -
Acetyl-CoA acyltransferase (hexadecanoyl-CoA), (r) | 3-Oxooctadecanoyl-CoA + CoA <=> Acetyl-CoA + Palmitoyl-CoA (n-C16:0CoA) | cytosol | - | - | -
Acetyl-CoA C-acyltransferase (octanoyl-CoA) (r) | Acetyl-CoA + Octanoyl-CoA (n-C8:0CoA) <=> 3-Oxodecanoyl-CoA + CoA | cytosol | 2.3.1.16, 2.3.1.9 | - | -
3-hydroxyacyl-CoA dehydrogenase (3-oxodecanoyl-CoA) | 3-Oxodecanoyl-CoA + H+ + NADH <=> (S)-3-Hydroxydecanoyl-CoA + NAD+ | cytosol | 1.1.1.211, 1.1.1.35 | - | -
Acetyl-CoA C-acyltransferase (dodecanoyl-CoA) (r) | Acetyl-CoA + Dodecanoyl-CoA (n-C12:0CoA) <=> 3-Oxotetradecanoyl-CoA + CoA | cytosol | 2.3.1.16, 2.3.1.9 | - | -
3-hydroxyacyl-CoA dehydrogenase (3-oxotetradecanoyl-CoA) | 3-Oxotetradecanoyl-CoA + H+ + NADH <=> (S)-3-Hydroxytetradecanoyl-CoA + NAD+ | cytosol | 1.1.1.211, 1.1.1.35 | - | -
Acetyl-CoA C-acyltransferase (tetradecanoyl-CoA) (r) | Acetyl-CoA + Tetradecanoyl-CoA (n-C14:0CoA) <=> 3-Oxohexadecanoyl-CoA + CoA | cytosol | 2.3.1.155, 2.3.1.16, 2.3.1.9 | - | -
3-hydroxyacyl-CoA dehydrogenase (3-oxohexadecanoyl-CoA) | 3-Oxohexadecanoyl-CoA + H+ + NADH <=> (S)-3-Hydroxyhexadecanoyl-CoA + NAD+ | cytosol | 1.1.1.211, 1.1.1.35 | - | -
Acetyl-CoA carboxylase | Acetyl-CoA + ATP + Bicarbonate => ADP + H+ + Malonyl CoA + Phosphate | cytosol | 6.4.1.2 | k141_23_312 or k141_23_313 or k141_59_43 or k141_68_211 or k141_68_212 or (k141_17_116 and k141_23_313) or (k141_23_311 and k141_23_313) or (k141_23_312 and k141_23_313) or (k141_23_312 and k141_59_43) or (k141_23_312 and k141_68_211) or (k141_23_312 and k141_68_212) or (k141_23_313 and k141_68_213) or (k141_17_116 and k141_23_311 and k141_23_313) | -
Malonyl-CoA-ACP transacylase | Acyl carrier protein + Malonyl CoA <=> CoA + Malonyl-[acyl-carrier protein] | cytosol | 2.3.1.-, 2.3.1.0, 2.3.1.39, 2.3.1.85, 2.3.1.86 | k141_59_123 or (k141_4_57 and k141_59_123) | -
Acetyl-CoA C-acyltransferase (3-oxovaleryl-CoA) | Acetyl-CoA + Propanoyl-CoA <=> 3-Ocopentanoyl-CoA + CoA | cytosol | - | - | -
3-hydroxyacyl-CoA dehydrogenase (3-hydroxyacyl-CoA dehydrogenase (3-oxovaleryl-CoA)) | 3-Ocopentanoyl-CoA + H+ + NADH <=> 3-Hydroxypentoyl-CoA + NAD+ | cytosol | - | - | -
3-hydroxyacyl-CoA dehydratase (3-hydroxypentanoyl-CoA) | 3-Hydroxypentoyl-CoA <=> H2O + Pent-2-enoyl-CoA | cytosol | - | k141_79_87 | -

Subsystem: Membrane Lipid Metabolism